One subsystem of Core_model_1_0_0_alpha (Subasree514/Flux_Simulations), a genome-scale metabolic model of an organism or community that the file does not name: 3 reactions.

- L-1-PHOSPHATIDYL-GLYCEROL + H2O → Fatty-Acids + Lysophosphatidylglycerols + 2 H+ in the plastid. PHOSPHOLIPASE-A-RXN:Phospholipase (EC 3.1.1.4), no gene assigned.
- PHOSPHATIDYL-CHOLINE [endoplasmic reticulum] + H2O [cytoplasm] → H+ [cytoplasm] + Fatty-Acids [cytoplasm] + 2-Lysophosphatidylcholines [endoplasmic reticulum]. PHOSPHOLIPASE-A2-RXN:Phospholipase (EC 3.1.1.4), no gene assigned.
- L-1-PHOSPHATIDYL-ETHANOLAMINE + H2O → L-PHOSPHATIDATE + ETHANOL-AMINE + H+ in the mitochondrion. 3.1.4.4-phospholipase D, no gene assigned.

Subsystem: phospholipases